L_lactis_310 (DriesClose/Validation-PaRMMoSaHN): acrylonitrile degradation I
Organism: an organism or community that the file does not name
7 reactions and 1 gene.

reaction | equation | compartment | EC | gene rule | PMID
rxn00231_c0: Acetamide amidohydrolase | H2O + Acetamide → NH3 + Acetate | cytosol | 3.5.1.4 | MAHDIM_01415 | -
rxn01843_c0: 2-phenylacetamide amidohydrolase | H2O + H+ + 2-Phenylacetamide → NH3 + PACT | cytosol | 3.5.1.4 | MAHDIM_01415 | -
rxn02222_c0: Indole-3-acetamide amidohydrolase | H2O + Indole-3-acetamide → NH3 + Indoleacetate | cytosol | 3.5.1.4 | MAHDIM_01415 | -
rxn02275_c0: 4-Guanidinobutanamide amidohydrolase | H2O + 4-Guanidinobutanamide → NH3 + 4-Guanidinobutanoate | cytosol | 3.5.1.4 | MAHDIM_01415 | -
rxn03839_c0: AMID5 | H2O + Acrylamide → NH3 + Acrylate | cytosol | 3.5.1.4 | MAHDIM_01415 | -
rxn03869_c0: Acylamide aminohydrolase | H2O + Benzamide → NH3 + Benzoate | cytosol | 3.5.1.4 | MAHDIM_01415 | -
rxn06522_c0: Monocarboxylic acid amide amidohydrolase | H2O + Monocarboxylic acid amide → NH3 + Carboxylic acid | cytosol | 3.5.1.4 | MAHDIM_01415 | -